Cardiolipin Biosynthesis CL(a-13:0/a-21:0/i-19:0/a-15:0) (SMP0044847, PW045751)

Organism: Homo sapiens
Category: Disease

Reactions
1. NADH + Dihydroxyacetone phosphate + Hydrogen Ion => NAD + Glycerol 3-phosphate; catalysed by Glycerol-3-phosphate dehydrogenase [NAD(+)], cytoplasmic (GPD1)
2. Anteisotridecanoyl-CoA + Glycerol 3-phosphate => Coenzyme A + LPA(a-13:0/0:0); catalysed by Glycerol-3-phosphate acyltransferase 1, mitochondrial (GPAM)
3. Anteisoheneicosanoyl-CoA + LPA(a-13:0/0:0) => Coenzyme A + PA(a-13:0/a-21:0); catalysed by 1-acyl-sn-glycerol-3-phosphate acyltransferase epsilon (AGPAT5)
4. Cytidine triphosphate + PA(a-13:0/a-21:0) => CDP-DG(a-13:0/a-21:0) + Pyrophosphate; catalysed by Phosphatidate cytidylyltransferase 2 (CDS2); EC 2.7.7.41
5. CDP-DG(a-13:0/a-21:0) + Glycerol 3-phosphate => Cytidine monophosphate + PGP(a-13:0/a-21:0); catalysed by CDP-diacylglycerol--glycerol-3-phosphate 3-phosphatidyltransferase, mitochondrial (PGS1); EC 2.7.8.5
6. PGP(a-13:0/a-21:0) + Water => PG(a-13:0/a-21:0) + Phosphate; catalysed by Phosphatidylglycerophosphatase and protein-tyrosine phosphatase 1 (PTPMT1)
7. PG(a-13:0/a-21:0) + CDP-DG(i-19:0/a-15:0) => Cytidine monophosphate + CL(a-13:0/a-21:0/i-19:0/a-15:0); catalysed by Cardiolipin synthase (CRLS1)

Linked pathways
Glycolysis via Dihydroxyacetone phosphate

Proteins
Phosphatidate cytidylyltransferase 2 (CDS2, O95674); Cardiolipin synthase (CRLS1, Q9UJA2); CDP-diacylglycerol--glycerol-3-phosphate 3-phosphatidyltransferase, mitochondrial (PGS1, Q32NB8); Glycerol-3-phosphate acyltransferase 1, mitochondrial (GPAM, Q9HCL2); Glycerol-3-phosphate dehydrogenase [NAD(+)], cytoplasmic (GPD1, P21695); Phosphatidylglycerophosphatase and protein-tyrosine phosphatase 1 (PTPMT1, Q8WUK0); 1-acyl-sn-glycerol-3-phosphate acyltransferase epsilon (AGPAT5, Q9NUQ2)

Metabolites
Anteisoheneicosanoyl-CoA; Anteisotridecanoyl-CoA; CDP-DG(a-13:0/a-21:0); CDP-DG(i-19:0/a-15:0); CL(a-13:0/a-21:0/i-19:0/a-15:0); Coenzyme A; Cytidine monophosphate; Cytidine triphosphate; Dihydroxyacetone phosphate; Glycerol 3-phosphate; Hydrogen Ion; LPA(a-13:0/0:0); NAD; NADH; PA(a-13:0/a-21:0); PG(a-13:0/a-21:0); PGP(a-13:0/a-21:0); Phosphate; Pyrophosphate; Water

Description
Cardiolipin (CL) is an important component of the inner mitochondrial membrane where it constitutes about 20% of the total lipid composition. It is essential for the optimal function of numerous enzymes that are involved in mitochondrial energy metabolism. (Wikipedia) Cardiolipin biosynthesis occurs mainly in the mitochondria, but there also exists an alternative synthesis route for CDP-diacylglycerol that takes place in the endoplasmic reticulum. This second route may supplement this pathway. All membrane-localized enzymes are coloured dark green in the image. First, dihydroxyacetone phosphate (or glycerone phosphate) from glycolysis is used by the cytosolic enzyme glycerol-3-phosphate dehydrogenase [NAD(+)] to synthesize sn-glycerol 3-phosphate. Second, the mitochondrial outer membrane enzyme glycerol-3-phosphate acyltransferase esterifies an acyl-group to the sn-1 position of sn-glycerol 3-phosphate to form 1-acyl-sn-glycerol 3-phosphate (lysophosphatidic acid or LPA). Third, the enzyme 1-acyl-sn-glycerol-3-phosphate acyltransferase converts LPA into phosphatidic acid (PA or 1,2-diacyl-sn-glycerol 3-phosphate) by esterifying an acyl-group to the sn-2 position of the glycerol backbone. PA is then transferred to the inner mitochondrial membrane to continue cardiolipin synthesis. Fourth, magnesium-dependent phosphatidate cytidylyltransferase catalyzes the conversion of PA into CDP-diacylglycerol. Fifth, CDP-diacylglycerol--glycerol-3-phosphate 3-phosphatidyltransferase synthesizes phosphatidylglycerophosphate (PGP). Sixth, phosphatidylglycerophosphatase and protein-tyrosine phosphatase dephosphorylates PGP to form phosphatidylglycerol (PG). Last, cardiolipin synthase catalyzes the synthesis of cardiolipin by transferring a phosphatidyl group from a second CDP-diacylglycerol to PG. It requires a divalent metal cation cofactor. Newly synthesized cardiolipins undergo remodeling, a process carried out by the enzyme tafazzin. A mutated tafazzin gene disrupts this post-synthetic remodeling and causes Barth syndrome (BTHS), an X-linked human disease (PMID: 16973164). BTHS patients seem to lack acyl specificity and consequently, many potential cardiolipin species can exist (PMID: 16226238).

References
PMID 16678169, PMID 21173190, PMID 22409430, PMID 18238778, PMID 16460752, PMID 24549054, PMID 7772607, PMID 14702039, PMID 17974005